Riboflavin metabolism in Corynebacterium pseudotuberculosis
Subsystem of 1719.86 (emmamglass/Bacterial_Pathogens_GENRE_Database), a genome-scale metabolic model of Corynebacterium pseudotuberculosis. It holds 10 reactions and 10 genes.
The model file names no subsystems; reactions are grouped by the subsystem or pathway that their identifiers have in BiGG, VMH, KEGG or MetaCyc, so a group may be only a fragment of its pathway.
The model names genes by KEGG entries, such as cpse:CPTA_01689. These are probably homologs, not this organism's own genes.

1. 5-Amino-6-(5-Phosphoribitylamino)Uracil:Nadp+ 1'-Oxidoreductase, EC 1.1.1.193
   5-Amino-6--5-phosphoribitylaminouracil + NADP ⇌ NADPH + H+ + 5-Amino-6--5-phosphoribosylaminouracil  (cytosol)
   Genes: cpse:CPTA_01689 or sco:SCO6058

2. 5-amino-6-(5-phosphoribitylamino)uracil phosphatase, EC 3.1.3.-, 3.1.3.104
   H2O + 5-Amino-6--5-phosphoribitylaminouracil → 4--1-D-Ribitylamino-5-aminouracil + Phosphate  (cytosol)
   Genes: jpo:G7058_09715 or pans:FCN45_05455 or sca:SCA_0579

3. 5-amino-6-(D-ribitylamino)uracil butanedionetransferase, EC 2.5.1.78
   3-4-dihydroxy-2-butanone4-phosphate + 4--1-D-Ribitylamino-5-aminouracil → 6-7-Dimethyl-8--1-D-ribityllumazine + 2 H2O + Phosphate + H+  (cytosol)
   Genes: cpl:Cp3995_1137

4. 6,7-Dimethyl-8-(1-D-ribityl)lumazine:6,7-dimethyl-8-(1-D-ribityl), EC 2.5.1.9
   H+ + 2 6-7-Dimethyl-8--1-D-ribityllumazine → Riboflavin + 4--1-D-Ribitylamino-5-aminouracil  (cytosol)
   Genes: cpl:Cp3995_1139

5. ATP:riboflavin 5'-phosphotransferase, EC 2.7.1.26
   Riboflavin + ATP ⇌ FMN + ADP  (cytosol)
   Genes: cpl:Cp3995_1305 or sbr:SY1_23010

6. ATP:FMN adenylyltransferase, EC 2.7.7.2
   ATP + FMN → PPi + FAD  (cytosol)
   Genes: cpl:Cp3995_1305 or sbr:SY1_23010

7. Fmn Hydrolase, EC 3.1.3.-, 3.1.3.102, 3.1.3.2
   H2O + FMN → Phosphate + H+ + Riboflavin  (cytosol)
   Genes: jpo:G7058_09715 or pans:FCN45_05455

8. 3,4-Dihydroxy-2-butanone 4-phosphate synthase, EC 4.1.99.12
   D-Ribulose5-phosphate → Formate + H+ + 3-4-dihydroxy-2-butanone4-phosphate  (cytosol)
   Genes: cpl:Cp3995_1138

9. GTP 7,8-8,9-dihydrolase (diphosphate-forming), EC 3.5.4.25
   3 H2O + GTP → PPi + Formate + 3 H+ + 2,5-Diamino-6-(5'-phosphoribosylamino)-4-pyrimidineone  (cytosol)
   Genes: cpl:Cp3995_1138

10. 2,5-Diamino-6-hydroxy-4-(5-phosphoribosylamino)-pyrimidine 2-aminohydrolase, EC 3.5.4.26
   2,5-Diamino-6-(5'-phosphoribosylamino)-4-pyrimidineone + H2O + H+ → 5-Amino-6--5-phosphoribosylaminouracil + NH3  (cytosol)
   Genes: cpse:CPTA_01689

Genes: cpl:Cp3995_1305, sbr:SY1_23010, cpse:CPTA_01689, sco:SCO6058, jpo:G7058_09715, pans:FCN45_05455, sca:SCA_0579, cpl:Cp3995_1137, cpl:Cp3995_1139, cpl:Cp3995_1138